Lactobacillus mucosae strain KHPC15 (Tjmoutinho/Lactobacillus): Nicotinate and nicotinamide metabolism
Organism: Limosilactobacillus mucosae
12 reactions and 12 genes.
The model file names no subsystems; reactions are grouped by the subsystem or pathway that their identifiers have in BiGG, VMH, KEGG or MetaCyc, so a group may be only a fragment of its pathway.

1. ATP:NAD+ 2'-phosphotransferase (rxn00077_c), EC 2.7.1.23
   ATP + NAD ⇌ NADP + ADP + H+  (cytosol)
   Genes: 97478_._22_._peg_._176

2. Nicotinate D-ribonucleotide phosphohydrolase (rxn02400_c), EC 3.1.3.5
   H2O + Nicotinate ribonucleotide → Phosphate + Nicotinate D-ribonucleoside  (cytosol)
   Genes: 97478_._22_._peg_._1641 or 97478_._22_._peg_._1642

3. Nicotinate D-ribonucleoside:orthophosphate ribosyltransferase (rxn01647_c), EC 2.4.2.1
   Phosphate + Nicotinate D-ribonucleoside ⇌ H+ + Niacin + Ribose 1-phosphate  (cytosol)
   Genes: 97478_._22_._peg_._154

4. Nicotinate D-ribonucleotide:diphosphate phosphoribosyltransferase (rxn01265_c), EC 2.4.2.11
   PPi + Nicotinate ribonucleotide ⇌ PRPP + Niacin  (cytosol)
   Genes: 97478_._22_._peg_._277 or 97478_._22_._peg_._715

5. Nicotinate-nucleotide:pyrophosphate phosphoribosyltransferase (carboxylating) (rxn02402_c), EC 2.4.2.19
   H+ + PRPP + Quinolinate → CO2 + PPi + Nicotinate ribonucleotide  (cytosol)
   Genes: 97478_._22_._peg_._1444 or 97478_._22_._peg_._857

6. ATP:nicotinamide-nucleotide adenylyltransferase (rxn02155_c), EC 2.7.7.1, 2.7.7.18
   ATP + Nicotinate ribonucleotide ⇌ PPi + Deamido-NAD  (cytosol)
   Genes: 97478_._22_._peg_._133 or 97478_._22_._peg_._133

7. deamido-NAD+:ammonia ligase (AMP-forming) (rxn00138_c), EC 6.3.1.5, 6.3.5.1
   ATP + NH3 + Deamido-NAD → NAD + PPi + AMP + 2 H+  (cytosol)
   Genes: 97478_._22_._peg_._278

8. N-Ribosylnicotinamide:orthophosphate ribosyltransferase (rxn01646_c), EC 2.4.2.1
   Phosphate + N-Ribosylnicotinamide ⇌ H+ + Nicotinamide + Ribose 1-phosphate  (cytosol)
   Genes: 97478_._22_._peg_._154

9. Nicotinamide amidohydrolase (rxn00938_c), EC 3.5.1.19, 3.5.1.4
   H2O + Nicotinamide → NH3 + Niacin  (cytosol)
   Genes: 97478_._22_._peg_._714

10. Nicotinamide ribonucleotide phosphohydrolase (rxn01670_c), EC 3.1.3.5
   H2O + Nicotinamide ribonucleotide → Phosphate + N-Ribosylnicotinamide  (cytosol)
   Genes: 97478_._22_._peg_._1641 or 97478_._22_._peg_._1642

11. ATP:N-ribosylnicotinamide 5'-phosphotransferase (rxn01671_c), EC 2.7.1.22
   ATP + N-Ribosylnicotinamide ⇌ ADP + H+ + Nicotinamide ribonucleotide  (cytosol)
   Genes: 97478_._22_._peg_._627

12. ATP:nicotinamide-nucleotide adenylyltransferase (rxn00105_c), EC 2.7.7.1, 2.7.7.18
   ATP + Nicotinamide ribonucleotide ⇌ NAD + PPi  (cytosol)
   Genes: 97478_._22_._peg_._133

Genes: 97478_._22_._peg_._1641, 97478_._22_._peg_._1642, 97478_._22_._peg_._1444, 97478_._22_._peg_._857, 97478_._22_._peg_._714, 97478_._22_._peg_._133, 97478_._22_._peg_._154, 97478_._22_._peg_._277, 97478_._22_._peg_._715, 97478_._22_._peg_._627, 97478_._22_._peg_._176, 97478_._22_._peg_._278